Metabolic pathways - Chamaea fasciata (wrentit) (part 3 of 10)
KEGG pathway cfai01100
Organism: Chamaea fasciata (wrentit) (Eukaryotes > Animals > Birds > Passeriformes)
Derived from the reference map by orthology, which does not show that the pathway is active here.
Only part of this genome's gene assignments is listed here.

## Fatty acid biosynthesis, initiation (module M00082, complete in this genome)
Step 1: Acetyl-CoA <=> Malonyl-CoA. ATP + Acetyl-CoA + HCO3- <=> ADP + Orthophosphate + Malonyl-CoA (R00742, EC 6.4.1.2). Catalysed by acetyl-CoA carboxylase / biotin carboxylase 2: ACACB (136298599); acetyl-CoA carboxylase / biotin carboxylase 1: ACACA (136299931).
Step 2: Malonyl-CoA <=> Malonyl-[acyl-carrier protein]. Malonyl-CoA + Acyl-carrier protein <=> CoA + Malonyl-[acyl-carrier protein] (R01626, EC 2.3.1.85). Catalysed by fatty acid synthase, animal type: FASN.
Step 3: From the substrate of step 1: Acetyl-CoA <=> Acetyl-[acyl-carrier protein]. Acetyl-CoA + Acyl-carrier protein <=> CoA + Acetyl-[acyl-carrier protein] (R01624, EC 2.3.1.85). Catalysed by fatty acid synthase, animal type: FASN.
Step 4: Acetyl-[acyl-carrier protein] + Malonyl-[acyl-carrier protein] <=> Acetoacetyl-[acp]. Reaction R04355 (FASN, OXSM), as in step 1 of module M00083.

## Triacylglycerol biosynthesis (module M00089, complete in this genome)
Step 1: sn-Glycerol 3-phosphate <=> 1-Acyl-sn-glycerol 3-phosphate. sn-Glycerol 3-phosphate + Acyl-CoA <=> 1-Acyl-sn-glycerol 3-phosphate + CoA (R00851, EC 2.3.1.15). Catalysed by glycerol-3-phosphate O-acyltransferase 1/2: GPAM (136293846).
Step 2: 1-Acyl-sn-glycerol 3-phosphate <=> Phosphatidate. Phosphatidate + CoA <=> 1-Acyl-sn-glycerol 3-phosphate + Acyl-CoA (R02241, EC 2.3.1.51). Catalysed by lysophosphatidate acyltransferase: AGPAT2 (136299664); lysocardiolipin and lysophospholipid acyltransferase: LCLAT1 (136286495); lysophospholipid acyltransferase 1/2: MBOAT2 (136287295); lysophosphatidic acid acyltransferase / lysophosphatidylinositol acyltransferase: AGPAT3 (136285644), AGPAT4 (136286736); lysophosphatidiate acyltransferase: AGPAT5 (136287257).
Step 3: Phosphatidate <=> 1,2-Diacyl-sn-glycerol. Phosphatidate + H2O <=> 1,2-Diacyl-sn-glycerol + Orthophosphate (R02239, EC 3.1.3.4). Catalysed by phospholipid phosphatase: PLPP1 (136288245), PLPP3 (136294792), PLPP2 (136302384); phosphatidate phosphatase LPIN: LPIN1 (136287321), LPIN2 (136289263).
Step 4: 1,2-Diacyl-sn-glycerol <=> Triacylglycerol. Triacylglycerol + CoA <=> 1,2-Diacyl-sn-glycerol + Acyl-CoA (R02251, EC 2.3.1.20). Catalysed by diacylglycerol O-acyltransferase 2: 136288679, DGAT2 (136305446).

## UDP-GlcNAc biosynthesis, eukaryotes, Fru-6P => UDP-GlcNAc (module M00892, complete in this genome)
Step 1: D-Fructose 6-phosphate <=> D-Glucosamine 6-phosphate. L-Glutamine + D-Fructose 6-phosphate <=> L-Glutamate + D-Glucosamine 6-phosphate (R00768, EC 2.6.1.16). Catalysed by glutamine---fructose-6-phosphate transaminase (isomerizing): GFPT2 (136297361), GFPT1 (136302848).
Step 2: D-Glucosamine 6-phosphate <=> N-Acetyl-D-glucosamine 6-phosphate. Acetyl-CoA + D-Glucosamine 6-phosphate <=> CoA + N-Acetyl-D-glucosamine 6-phosphate (R02058, EC 2.3.1.4). Catalysed by glucosamine-phosphate N-acetyltransferase: GNPNAT1 (136292848).
Step 3: N-Acetyl-D-glucosamine 6-phosphate <=> N-Acetyl-alpha-D-glucosamine 1-phosphate (R08193, EC 5.4.2.3). Catalysed by phosphoacetylglucosamine mutase: PGM3 (136287165).
Step 4: N-Acetyl-alpha-D-glucosamine 1-phosphate <=> UDP-N-acetyl-alpha-D-glucosamine. UTP + N-Acetyl-alpha-D-glucosamine 1-phosphate <=> Diphosphate + UDP-N-acetyl-alpha-D-glucosamine (R00416, EC 2.7.7.23). Catalysed by UDP-N-acetylglucosamine/UDP-N-acetylgalactosamine diphosphorylase: UAP1 (136294355), UAP1L1 (136299477).

## GPI-anchor remodeling (module M00983, complete in this genome)
Step 1: C22970 <=> C22971. C22970 + H2O <=> C22971 + Hexadecanoic acid (R13398, EC 3.-.-.-). Catalysed by GPI inositol-deacylase: PGAP1 (136293177).
Step 2: C22971 <=> C22963. C22971 + H2O <=> C22963 + Ethanolamine phosphate (R13399, EC 3.1.-.-). Catalysed by ethanolamine phosphate phosphodiesterase: MPPE1 (136289642).
Step 3: C22963 <=> C22964. C22963 + H2O <=> C22964 + Unsaturated fatty acid (R13394, EC 3.1.1.-). Catalysed by post-GPI attachment to proteins factor 3: PGAP3 (136301951).
Step 4: C22964 <=> C22965. C22964 + Stearoyl-CoA <=> C22965 + CoA (R13396, EC 2.3.1.-). Catalysed by post-GPI attachment to proteins factor 2: PGAP2 (136285719).

## GABA (gamma-Aminobutyrate) shunt (module M00027, complete in this genome)
Step 1: L-Glutamate <=> 4-Aminobutanoate. L-Glutamate <=> 4-Aminobutanoate + CO2 (R00261, EC 4.1.1.15). Catalysed by glutamate decarboxylase: GAD1 (136293323), GAD2 (136298482).
Step 2: 4-Aminobutanoate <=> Succinate semialdehyde. 4-Aminobutanoate + 2-Oxoglutarate <=> Succinate semialdehyde + L-Glutamate (R01648, EC 2.6.1.19). Catalysed by 4-aminobutyrate aminotransferase / (S)-3-amino-2-methylpropionate transaminase: ABAT (136298071).
Step 3: Succinate semialdehyde <=> Succinate. Succinate semialdehyde + NAD+ + H2O <=> Succinate + NADH + H+ (R00713, EC 1.2.1.24). Catalysed by succinate-semialdehyde dehydrogenase: ALDH5A1 (136293109).

## C10-C20 isoprenoid biosynthesis, non-plant eukaryotes (module M00367, complete in this genome)
Step 1: Dimethylallyl diphosphate + Isopentenyl diphosphate <=> Geranyl diphosphate. Dimethylallyl diphosphate + Isopentenyl diphosphate <=> Diphosphate + Geranyl diphosphate (R01658, EC 2.5.1.1). Catalysed by farnesyl diphosphate synthase: FDPS (136303154); geranylgeranyl diphosphate synthase, type III: GGPS1 (136286817).
Step 2: Geranyl diphosphate + Isopentenyl diphosphate <=> trans,trans-Farnesyl diphosphate. Geranyl diphosphate + Isopentenyl diphosphate <=> Diphosphate + trans,trans-Farnesyl diphosphate (R02003, EC 2.5.1.10). Catalysed by farnesyl diphosphate synthase: FDPS; geranylgeranyl diphosphate synthase, type III: GGPS1.
Step 3: trans,trans-Farnesyl diphosphate + Isopentenyl diphosphate <=> Geranylgeranyl diphosphate. trans,trans-Farnesyl diphosphate + Isopentenyl diphosphate <=> Diphosphate + Geranylgeranyl diphosphate (R02061, EC 2.5.1.29). Catalysed by geranylgeranyl diphosphate synthase, type III: GGPS1.

## Adenine ribonucleotide biosynthesis, IMP => ADP,ATP (module M00049, complete in this genome)
Step 1: IMP <=> N6-(1,2-Dicarboxyethyl)-AMP. GTP + IMP + L-Aspartate <=> GDP + Orthophosphate + N6-(1,2-Dicarboxyethyl)-AMP (R01135, EC 6.3.4.4). Catalysed by adenylosuccinate synthase: ADSS2 (136286684), ADSS1 (136292760).
Step 2: N6-(1,2-Dicarboxyethyl)-AMP <=> AMP. N6-(1,2-Dicarboxyethyl)-AMP <=> Fumarate + AMP (R01083, EC 4.3.2.2). Catalysed by adenylosuccinate lyase: ADSL (136289914).
Step 3: AMP => ADP. ATP + AMP <=> 2 ADP (R00127, EC 2.7.4.3). Catalysed by adenylate kinase: AK6 (136288971). Alternatively: Nucleoside triphosphate + AMP <=> NDP + ADP (R00333, EC 2.7.4.10). Catalysed by nucleoside-triphosphate--adenylate kinase: AK3 (136288092).
Step 4: ADP <=> ATP. Reaction R00331.

## Inositol phosphate metabolism, Ins(1,3,4)P3 => phytate (module M00132, complete in this genome)
Step 1: 1D-myo-Inositol 1,3,4-trisphosphate <=> 1D-myo-Inositol 1,3,4,6-tetrakisphosphate. ATP + 1D-myo-Inositol 1,3,4-trisphosphate <=> ADP + 1D-myo-Inositol 1,3,4,6-tetrakisphosphate (R03429, EC 2.7.1.159). Catalysed by inositol-1,3,4-trisphosphate 5/6-kinase / inositol-tetrakisphosphate 1-kinase: ITPK1 (136292672).
Step 2: 1D-myo-Inositol 1,3,4,6-tetrakisphosphate <=> 1D-myo-Inositol 1,3,4,5,6-pentakisphosphate. ATP + 1D-myo-Inositol 1,3,4,6-tetrakisphosphate <=> ADP + 1D-myo-Inositol 1,3,4,5,6-pentakisphosphate (R03478, EC 2.7.1.140). Catalysed by inositol-polyphosphate multikinase: IPMK (136294168).
Step 3: 1D-myo-Inositol 1,3,4,5,6-pentakisphosphate <=> Phytic acid. Phytic acid + ADP <=> 1D-myo-Inositol 1,3,4,5,6-pentakisphosphate + ATP (R05202, EC 2.7.1.158). Catalysed by inositol-pentakisphosphate 2-kinase: IPPK (136296613).

## Glycosaminoglycan biosynthesis, chondroitin sulfate backbone (module M00058, complete in this genome)
Step 1: (Gal)2 (GlcA)1 (Xyl)1 (Ser)1 <=> (Gal)2 (GalNAc)1 (GlcA)1 (Xyl)1 (Ser)1. UDP-N-acetyl-D-galactosamine + G00157 <=> UDP + G00158 (R05929, EC 2.4.1.174). Catalysed by chondroitin sulfate N-acetylgalactosaminyltransferase 1/2: CSGALNACT2 (136294087).
Step 2: (Gal)2 (GalNAc)1 (GlcA)1 (Xyl)1 (Ser)1 <=> (Gal)2 (GalNAc)1 (GlcA)2 (Xyl)1 (Ser)1. UDP-D-glucuronate + G00158 <=> UDP + G00159 (R05931, EC 2.4.1.226). Catalysed by chondroitin polymerizing factor: CHPF (136293378); chondroitin polymerizing factor 2: CHPF2 (136300495); chondroitin sulfate synthase: CHSY3 (136288455), CHSY1 (136297067).
Step 3: (Gal)2 (GalNAc)1 (GlcA)2 (Xyl)1 (Ser)1 <=> (Gal)2 (GalNAc)2 (GlcA)2 (Xyl)1 (Ser)1. UDP-N-acetyl-D-galactosamine + G00159 <=> UDP + G00160 (R05932, EC 2.4.1.175). Catalysed by chondroitin polymerizing factor: CHPF; chondroitin sulfate synthase: CHSY3, CHSY1.

## Creatine pathway (module M00047, complete in this genome)
Step 1: L-Arginine <=> Guanidinoacetate. L-Arginine + Glycine <=> L-Ornithine + Guanidinoacetate (R00565, EC 2.1.4.1). Catalysed by glycine amidinotransferase: GATM (136296931).
Step 2: Guanidinoacetate <=> Creatine. S-Adenosyl-L-methionine + Guanidinoacetate <=> S-Adenosyl-L-homocysteine + Creatine (R01883, EC 2.1.1.2). Catalysed by guanidinoacetate N-methyltransferase: GAMT (136302389).
Step 3: Creatine <=> Phosphocreatine. ATP + Creatine <=> ADP + Phosphocreatine (R01881, EC 2.7.3.2). Catalysed by creatine kinase: CKMT2 (136288588), CKB (136292741), CKMT1A (136296949).
Step 4: Phosphocreatine <=> Creatinine. Phosphocreatine <=> Creatinine + Orthophosphate (R07420). Non-enzymatic.

## Proline biosynthesis, glutamate => proline (module M00015, complete in this genome)
Step 1: L-Glutamate <=> L-Glutamyl 5-phosphate. ATP + L-Glutamate <=> ADP + L-Glutamyl 5-phosphate (R00239, EC 2.7.2.11). Catalysed by delta-1-pyrroline-5-carboxylate synthetase: ALDH18A1 (136293744).
Step 2: L-Glutamyl 5-phosphate <=> L-Glutamate 5-semialdehyde. L-Glutamate 5-semialdehyde + Orthophosphate + NADP+ <=> L-Glutamyl 5-phosphate + NADPH + H+ (R03313, EC 1.2.1.41). Catalysed by delta-1-pyrroline-5-carboxylate synthetase: ALDH18A1.
Step 3: L-Glutamate 5-semialdehyde <=> (S)-1-Pyrroline-5-carboxylate. L-Glutamate 5-semialdehyde <=> (S)-1-Pyrroline-5-carboxylate + H2O (R03314). Non-enzymatic.
Step 4: (S)-1-Pyrroline-5-carboxylate <=> L-Proline. L-Proline + NADP+ <=> (S)-1-Pyrroline-5-carboxylate + NADPH + H+ (R01251, EC 1.5.1.2). Catalysed by pyrroline-5-carboxylate reductase: PYCR1 (136299259).

## Acylglycerol degradation (module M00098, complete in this genome)
Step 1: Triacylglycerol <=> 1,2-Diacyl-sn-glycerol. Triacylglycerol + H2O <=> 1,2-Diacyl-sn-glycerol + Fatty acid (R02250, EC 3.1.1.3). Catalysed by patatin-like phospholipase domain-containing protein 2: PNPLA2 (136292282); endothelial lipase: LIPG (136288733).
Step 2: 1,2-Diacyl-sn-glycerol <=> 1-Acylglycerol. 1,2-Diacyl-sn-glycerol + H2O <=> 1-Acylglycerol + Fatty acid (R02687, EC 3.1.1.3). Catalysed by patatin-like phospholipase domain-containing protein 2: PNPLA2; endothelial lipase: LIPG.
Step 3: 1-Acylglycerol <=> Glycerol. 1-Acylglycerol + H2O <=> Glycerol + Fatty acid (R01351, EC 3.1.1.23). Catalysed by acylglycerol lipase: MGLL (136296572).

## UDP-Glc biosynthesis, Glc => UDP-Glc (module M00549, complete in this genome)
Step 1: alpha-D-Glucose <=> alpha-D-Glucose 6-phosphate. Reaction R01786 (GCK), as in step 1 of module M00001.
Step 2: alpha-D-Glucose 6-phosphate <=> D-Glucose 1-phosphate. D-Glucose 1-phosphate <=> alpha-D-Glucose 6-phosphate (R00959, EC 5.4.2.2). Catalysed by phosphoglucomutase: PGM1 (136294818); phosphoglucomutase / phosphopentomutase: PGM2 (136291029).
Step 3: D-Glucose 1-phosphate <=> UDP-glucose. UTP + D-Glucose 1-phosphate <=> Diphosphate + UDP-glucose (R00289, EC 2.7.7.9). Catalysed by UTP--glucose-1-phosphate uridylyltransferase: UGP2 (136286298).

## Betaine biosynthesis, choline => betaine (module M00555, complete in this genome)
Step 1: Choline <=> Betaine aldehyde. Choline + Acceptor <=> Betaine aldehyde + Reduced acceptor (R01025, EC 1.1.99.1). Catalysed by choline dehydrogenase: CHDH (136296489).
Step 2: Betaine aldehyde <=> Betaine. Betaine aldehyde + NAD+ + H2O <=> Betaine + NADH + 2 H+ (R02565, EC 1.2.1.8). Catalysed by aldehyde dehydrogenase family 7 member A1: ALDH7A1. Alternatively: Betaine aldehyde + NADP+ + H2O <=> Betaine + NADPH + 2 H+ (R02566, EC 1.2.1.8). Catalysed by aldehyde dehydrogenase family 7 member A1: ALDH7A1.

## Keratan sulfate degradation (module M00079, complete in this genome)
Step 1: Keratan sulfate <=> (Gal)2 (GlcNAc)2 (S)3. Reaction R07805.
Step 2: (Gal)2 (GlcNAc)2 (S)3 <=> (Gal)2 (GlcNAc)2 (S)2. G01945 + H2O <=> G01977 + Sulfate (R07806, EC 3.1.6.4). Catalysed by N-acetylgalactosamine-6-sulfatase: GALNS (136295992).
Step 3: (Gal)2 (GlcNAc)2 (S)2 <=> (Gal)1 (GlcNAc)2 (S)2. G01977 + H2O <=> G13073 + D-Galactose (R07807, EC 3.2.1.23). Catalysed by beta-galactosidase: GLB1 (136294950).
Step 4: (Gal)1 (GlcNAc)2 (S)2 <=> (Gal)1 (GlcNAc)2 (S)1. G13073 + H2O <=> G13074 + Sulfate (R07808, EC 3.1.6.14). Catalysed by N-acetylglucosamine-6-sulfatase: GNS.
Step 5: (Gal)1 (GlcNAc)2 (S)1 <=> (Gal)1 (GlcNAc)1 (S)1. Reaction R07809.

## Phosphatidylcholine (PC) biosynthesis, choline => PC (module M00090, complete in this genome)
Step 1: Choline <=> Choline phosphate. ATP + Choline <=> ADP + Choline phosphate (R01021, EC 2.7.1.32). Catalysed by choline/ethanolamine kinase: CHKB (136290058), CHKA (136292296).
Step 2: Choline phosphate <=> CDP-choline. CTP + Choline phosphate <=> Diphosphate + CDP-choline (R01890, EC 2.7.7.15). Catalysed by choline-phosphate cytidylyltransferase: PCYT1B (136285596), PCYT1A (136295090).
Step 3: CDP-choline <=> Phosphatidylcholine. CDP-choline + 1,2-Diacyl-sn-glycerol <=> CMP + Phosphatidylcholine (R01321, EC 2.7.8.2). Catalysed by choline/ethanolamine phosphotransferase: CEPT1 (136301249).

## Phosphatidylethanolamine (PE) biosynthesis, ethanolamine => PE (module M00092, complete in this genome)
Step 1: Ethanolamine <=> Ethanolamine phosphate. ATP + Ethanolamine <=> ADP + Ethanolamine phosphate (R01468, EC 2.7.1.82). Catalysed by ethanolamine kinase: ETNK1 (136289989), ETNK2 (136301022); choline/ethanolamine kinase: CHKB, CHKA.
Step 2: Ethanolamine phosphate <=> CDP-ethanolamine. CTP + Ethanolamine phosphate <=> Diphosphate + CDP-ethanolamine (R02038, EC 2.7.7.14). Catalysed by ethanolamine-phosphate cytidylyltransferase: PCYT2 (136299317).
Step 3: CDP-ethanolamine <=> Phosphatidylethanolamine. CDP-ethanolamine + 1,2-Diacyl-sn-glycerol <=> CMP + Phosphatidylethanolamine (R02057, EC 2.7.8.1). Catalysed by ethanolaminephosphotransferase: SELENOI (136287425), 136288477; choline/ethanolamine phosphotransferase: CEPT1.

## Lipoic acid biosynthesis, animals and bacteria, octanoyl-ACP => dihydrolipoyl-H => dihydrolipoyl-E2 (module M00883, complete in this genome)
Step 1: Octanoyl-[acp] <=> [Glycine cleavage system H]-N6-octanoyl-L-lysine. Octanoyl-[acp] + Glycine cleavage system H <=> [Glycine cleavage system H]-N6-octanoyl-L-lysine + Acyl-carrier protein (R12428, EC 2.3.1.181). Catalysed by lipoyl(octanoyl) transferase 2: LIPT2 (136303519).
Step 2: [Glycine cleavage system H]-N6-octanoyl-L-lysine <=> Dihydrolipoylprotein. [Glycine cleavage system H]-N6-octanoyl-L-lysine + [Fe-S] cluster scaffold protein carrying a [4Fe-4S]2+ cluster + 2 S-Adenosyl-L-methionine + 2 Reduced [2Fe-2S] ferredoxin + 8 H+ <=> Dihydrolipoylprotein + [Fe-S] cluster scaffold protein + 2 Hydrogen sulfide + 4 Fe2+ + 2 L-Methionine + 2 5'-Deoxyadenosine + 2 Oxidized [2Fe-2S] ferredoxin (R12424, EC 2.8.1.8). Catalysed by lipoyl synthase: LIAS (136291042).
Step 3: Dihydrolipoylprotein <=> Enzyme N6-(dihydrolipoyl)lysine. Dihydrolipoylprotein + Lipoyl-carrier protein E2 <=> Glycine cleavage system H + Enzyme N6-(dihydrolipoyl)lysine (R12432, EC 2.3.1.204). Catalysed by lipoyltransferase 1: LIPT1 (136286050).

## Pyrimidine deoxyribonucleotide biosynthesis, UDP => dTTP (module M00938, complete in this genome)
Step 1: UDP <=> dUDP. dUDP + Thioredoxin disulfide + H2O <=> Thioredoxin + UDP (R02018, EC 1.17.4.1). Catalysed by ribonucleoside-diphosphate reductase subunit M1: RRM1 (136285716); ribonucleoside-diphosphate reductase subunit M2: RRM2B (136286305), RRM2 (136287310).
Step 2: dUDP <=> dUTP. Reaction R02331.
Step 3: dUTP <=> dUMP. dUTP + H2O <=> dUMP + Diphosphate (R02100, EC 3.6.1.23). Catalysed by dUTP diphosphatase: DUT (136296746).
Step 4: dUMP <=> dTMP. Reaction R02101 or R06613.
Step 5: dTMP <=> dTDP. ATP + dTMP <=> ADP + dTDP (R02094, EC 2.7.4.9). Catalysed by dTMP kinase: DTYMK (136295492).
Step 6: dTDP <=> dTTP. Reaction R02093.

## Betaine metabolism, animals, betaine => glycine (module M00974, complete in this genome)
Step 1: Betaine <=> N,N-Dimethylglycine. Betaine + L-Homocysteine <=> N,N-Dimethylglycine + L-Methionine (R02821, EC 2.1.1.5). Catalysed by betaine-homocysteine S-methyltransferase: 136288289.
Step 2: N,N-Dimethylglycine <=> Sarcosine. N,N-Dimethylglycine + Tetrahydrofolate + Electron-transferring flavoprotein <=> Sarcosine + 5,10-Methylenetetrahydrofolate + Reduced electron-transferring flavoprotein (R01565, EC 1.5.8.4). Catalysed by dimethylglycine dehydrogenase: DMGDH (136288290).
Step 3: Sarcosine <=> Glycine. Sarcosine + Tetrahydrofolate + Electron-transferring flavoprotein <=> Glycine + 5,10-Methylenetetrahydrofolate + Reduced electron-transferring flavoprotein (R00611, EC 1.5.8.3). Catalysed by sarcosine dehydrogenase: SARDH (136299550).

## Polyamine biosynthesis, arginine => ornithine => putrescine (module M00134, complete in this genome)
Step 1: L-Arginine <=> L-Ornithine. L-Arginine + H2O <=> L-Ornithine + Urea (R00551, EC 3.5.3.1). Catalysed by arginase: ARG2 (136292482).
Step 2: L-Ornithine <=> Putrescine. L-Ornithine <=> Putrescine + CO2 (R00670, EC 4.1.1.17). Catalysed by ornithine decarboxylase: ODC1 (136287312).

## Lactosylceramide biosynthesis (module M00066, complete in this genome)
Step 1: N-Acylsphingosine <=> Glucosylceramide. UDP-glucose + N-Acylsphingosine <=> UDP + Glucosylceramide (R01497, EC 2.4.1.80). Catalysed by ceramide glucosyltransferase: UGCG (136288376).
Step 2: Glucosylceramide <=> Lactosylceramide. Glucosylceramide + UDP-alpha-D-galactose <=> Lactosylceramide + UDP (R03354, EC 2.4.1.274). Catalysed by beta-1,4-galactosyltransferase 6: B4GALT6 (136288639); beta-1,4-galactosyltransferase 5: B4GALT5 (136298336).

## Glycosaminoglycan biosynthesis, heparan sulfate backbone (module M00059, complete in this genome)
Step 1: (Gal)2 (GlcA)1 (Xyl)1 (Ser)1 <=> (Gal)2 (GlcA)1 (GlcNAc)1 (Xyl)1 (Ser)1. UDP-N-acetyl-D-glucosamine + G00157 <=> UDP + G00162 (R05930, EC 2.4.1.223). Catalysed by alpha-1,4-N-acetylglucosaminyltransferase EXTL2: EXTL2 (136294541).
Step 2: (Gal)2 (GlcA)1 (GlcNAc)1 (Xyl)1 (Ser)1 <=> (Gal)2 (GlcA)2 (GlcNAc)1 (Xyl)1 (Ser)1. UDP-D-glucuronate + G00162 <=> UDP + G00163 (R05935, EC 2.4.1.225). Catalysed by glucuronyl/N-acetylglucosaminyl transferase EXT1: EXT1 (136285637), EXTL1 (136301367); glucuronyl/N-acetylglucosaminyl transferase EXT2: EXT2 (136292332).
Step 3: (Gal)2 (GlcA)2 (GlcNAc)1 (Xyl)1 (Ser)1 <=> (Gal)2 (GlcA)2 (GlcNAc)2 (Xyl)1 (Ser)1. Reaction R05936.

## Glutathione biosynthesis, glutamate => glutathione (module M00118, complete in this genome)
Step 1: L-Glutamate <=> gamma-L-Glutamyl-L-cysteine. ATP + L-Glutamate + L-Cysteine <=> ADP + Orthophosphate + gamma-L-Glutamyl-L-cysteine (R00894, EC 6.3.2.2). Catalysed by glutamate---cysteine ligase catalytic subunit: GCLC (136287242); glutamate---cysteine ligase regulatory subunit: GCLM (136294581).
Step 2: gamma-L-Glutamyl-L-cysteine <=> Glutathione. ATP + gamma-L-Glutamyl-L-cysteine + Glycine <=> ADP + Orthophosphate + Glutathione (R00497, EC 6.3.2.3). Catalysed by glutathione synthase: GSS (136298102).

## Sphingosine degradation (module M00100, complete in this genome)
Step 1: Sphingosine <=> Sphingosine 1-phosphate. Sphingosine + ATP <=> Sphingosine 1-phosphate + ADP (R01926, EC 2.7.1.91). Catalysed by sphingosine kinase: SPHK1 (136299103).
Step 2: Sphingosine 1-phosphate <=> Ethanolamine phosphate. Sphingosine 1-phosphate <=> Ethanolamine phosphate + Hexadecenal (R06516, EC 4.1.2.27). Catalysed by sphinganine-1-phosphate aldolase: SGPL1 (136294271).

## Glycosphingolipid biosynthesis, lacto-series, LacCer => Lc4Cer (module M00070, complete in this genome)
Step 1: Lactosylceramide <=> Lc3Cer. UDP-N-acetyl-D-glucosamine + Lactosylceramide <=> UDP + Lc3Cer (R05971, EC 2.4.1.206). Catalysed by beta-1,3-N-acetylglucosaminyltransferase 5: B3GNT5 (136295152).
Step 2: Lc3Cer <=> Lc4Cer. UDP-D-galactose + Lc3Cer <=> UDP + Lc4Cer (R06006, EC 2.4.1.86). Catalysed by beta-1,3-galactosyltransferase 1: B3GALT1 (136293340); beta-1,3-galactosyltransferase 2: B3GALT2 (136294491), 136304012.

## Glycogen degradation, glycogen => glucose-6P (module M00855, complete in this genome)
Step 1: Starch <=> D-Glucose 1-phosphate. Starch + Orthophosphate <=> Amylose + D-Glucose 1-phosphate (R02111, EC 2.4.1.1). Catalysed by glycogen phosphorylase: PYGB (136286250), PYGL (136292866); glycogen debranching enzyme: AGL (136294552).
Step 2: D-Glucose 1-phosphate <=> D-Glucose 6-phosphate (R08639, EC 5.4.2.2). Catalysed by phosphoglucomutase: PGM1.

## GDP-L-Fuc biosynthesis, GDP-Man => GDP-L-Fuc (module M01016, complete in this genome)
Step 1: GDP-mannose <=> GDP-4-dehydro-6-deoxy-D-mannose. GDP-mannose <=> GDP-4-dehydro-6-deoxy-D-mannose + H2O (R00888, EC 4.2.1.47). Catalysed by GDPmannose 4,6-dehydratase: GMDS (136291947).
Step 2: GDP-4-dehydro-6-deoxy-D-mannose <=> GDP-L-fucose. GDP-L-fucose + NADP+ <=> GDP-4-dehydro-6-deoxy-D-mannose + NADPH + H+ (R05692, EC 1.1.1.271). Catalysed by GDP-L-fucose synthase: GFUS (136304745).

## GDP-Man biosynthesis, Man => GDP-Man (module M01015, complete in this genome)
Step 1: D-Mannose <=> D-Mannose 6-phosphate. Reaction R01326.
Step 2: D-Mannose 6-phosphate <=> D-Mannose 1-phosphate (R01818, EC 5.4.2.8). Catalysed by phosphomannomutase: PMM1 (136289633), PMM2 (136298073).
Step 3: D-Mannose 1-phosphate <=> GDP-mannose. GTP + D-Mannose 1-phosphate <=> Diphosphate + GDP-mannose (R00885, EC 2.7.7.13). Catalysed by mannose-1-phosphate guanylyltransferase: GMPPA (136293381), GMPPB (136296185).

## Bile acid biosynthesis, cholesterol => cholate/chenodeoxycholate (module M00104, partly present)
Step 1: Cholesterol <=> 7alpha-Hydroxycholesterol. Cholesterol + Oxygen + [Reduced NADPH---hemoprotein reductase] <=> 7alpha-Hydroxycholesterol + [Oxidized NADPH---hemoprotein reductase] + H2O (R01463, EC 1.14.14.23). Catalysed by cholesterol 7alpha-monooxygenase: CYP7A1 (136301934).
Step 2: 7alpha-Hydroxycholesterol <=> 7alpha-Hydroxycholest-4-en-3-one. Reaction R04263.
Step 3: 7alpha-Hydroxycholest-4-en-3-one <=> 4-Cholesten-7alpha,12alpha-diol-3-one. 7alpha-Hydroxycholest-4-en-3-one + [Reduced NADPH---hemoprotein reductase] + Oxygen <=> 4-Cholesten-7alpha,12alpha-diol-3-one + [Oxidized NADPH---hemoprotein reductase] + H2O (R04826, EC 1.14.14.139). Catalysed by sterol 12-alpha-hydroxylase: CYP8B1 (136297327).
Step 4: 4-Cholesten-7alpha,12alpha-diol-3-one <=> 7alpha,12alpha-Dihydroxy-5beta-cholestan-3-one. Reaction R04823.
Step 5: 7alpha,12alpha-Dihydroxy-5beta-cholestan-3-one <=> 3alpha,7alpha,12alpha-Trihydroxy-5beta-cholestane. Reaction R04824 or R04825.
Step 6: 3alpha,7alpha,12alpha-Trihydroxy-5beta-cholestane <=> 3alpha,7alpha,12alpha,26-Tetrahydroxy-5beta-cholestane. 3alpha,7alpha,12alpha-Trihydroxy-5beta-cholestane + Oxygen + 2 H+ + 2 Reduced adrenal ferredoxin <=> 3alpha,7alpha,12alpha,26-Tetrahydroxy-5beta-cholestane + H2O + 2 Oxidized adrenal ferredoxin (R04807, EC 1.14.15.15). Catalysed by cholestanetriol 26-monooxygenase: CYP27A1 (136293404).
Step 7: 3alpha,7alpha,12alpha,26-Tetrahydroxy-5beta-cholestane <=> 3alpha,7alpha,12alpha-Trihydroxy-5beta-cholestan-26-al (R08759, EC 1.14.15.15). Catalysed by cholestanetriol 26-monooxygenase: CYP27A1.
Step 8: 3alpha,7alpha,12alpha-Trihydroxy-5beta-cholestan-26-al <=> 3alpha,7alpha,12alpha-Trihydroxy-5beta-cholestanoate. 3alpha,7alpha,12alpha-Trihydroxy-5beta-cholestan-26-al + Oxygen + 2 H+ + 2 Reduced adrenal ferredoxin <=> 3alpha,7alpha,12alpha-Trihydroxy-5beta-cholestanoate + H2O + 2 Oxidized adrenal ferredoxin (R08761, EC 1.14.15.15). Catalysed by cholestanetriol 26-monooxygenase: CYP27A1.
Step 9: 3alpha,7alpha,12alpha-Trihydroxy-5beta-cholestanoate <=> (25R)-3alpha,7alpha,12alpha-Trihydroxy-5beta-cholestan-26-oyl-CoA. Reaction R08733.
Step 10: (25R)-3alpha,7alpha,12alpha-Trihydroxy-5beta-cholestan-26-oyl-CoA <=> (25S)-3alpha,7alpha,12alpha-Trihydroxy-5beta-cholestan-26-oyl-CoA (R08734, EC 5.1.99.4). Catalysed by alpha-methylacyl-CoA racemase: AMACR (136288831).
Step 11: (25S)-3alpha,7alpha,12alpha-Trihydroxy-5beta-cholestan-26-oyl-CoA <=> (24E)-3alpha,7alpha,12alpha-Trihydroxy-5beta-cholest-24-enoyl-CoA. Reaction R08735 (ACOX2), as in step 1 of module M00862.
Step 12: (24E)-3alpha,7alpha,12alpha-Trihydroxy-5beta-cholest-24-enoyl-CoA <=> (24R,25R)-3alpha,7alpha,12alpha,24-Tetrahydroxy-5beta-cholestanoyl-CoA. Reaction R04813 (HSD17B4), as in step 2 of module M00862.
Step 13: (24R,25R)-3alpha,7alpha,12alpha,24-Tetrahydroxy-5beta-cholestanoyl-CoA <=> 3alpha,7alpha,12alpha-Trihydroxy-5beta-24-oxocholestanoyl-CoA. Reaction R04812 (HSD17B4), as in step 3 of module M00862.
Step 14: 3alpha,7alpha,12alpha-Trihydroxy-5beta-24-oxocholestanoyl-CoA <=> Choloyl-CoA. Reaction R03719 (SCP2), as in step 4 of module M00862.
Step 15: Choloyl-CoA <=> Cholic acid. Reaction R07296.
Step 16: From the product of step 2: 7alpha-Hydroxycholest-4-en-3-one <=> 7alpha-Hydroxy-5beta-cholestan-3-one. Reaction R04817.
Step 17: 7alpha-Hydroxy-5beta-cholestan-3-one <=> 3alpha,7alpha-Dihydroxy-5beta-cholestane. Reaction R04818 or R04819.
Step 18: 3alpha,7alpha-Dihydroxy-5beta-cholestane <=> 3alpha,7alpha,26-Trihydroxy-5beta-cholestane. 3alpha,7alpha-Dihydroxy-5beta-cholestane + Oxygen + 2 H+ + 2 Reduced adrenal ferredoxin <=> 3alpha,7alpha,26-Trihydroxy-5beta-cholestane + H2O + 2 Oxidized adrenal ferredoxin (R04806, EC 1.14.15.15). Catalysed by cholestanetriol 26-monooxygenase: CYP27A1.
Step 19: 3alpha,7alpha,26-Trihydroxy-5beta-cholestane <=> 3alpha,7alpha-Dihydroxy-5beta-cholestan-26-al (R08758, EC 1.14.15.15). Catalysed by cholestanetriol 26-monooxygenase: CYP27A1.
Step 20: 3alpha,7alpha-Dihydroxy-5beta-cholestan-26-al <=> 3alpha,7alpha-Dihydroxy-5beta-cholestanate. 3alpha,7alpha-Dihydroxy-5beta-cholestan-26-al + Oxygen + 2 H+ + 2 Reduced adrenal ferredoxin <=> 3alpha,7alpha-Dihydroxy-5beta-cholestanate + H2O + 2 Oxidized adrenal ferredoxin (R08760, EC 1.14.15.15). Catalysed by cholestanetriol 26-monooxygenase: CYP27A1.
Step 21: 3alpha,7alpha-Dihydroxy-5beta-cholestanate <=> (25R)-3alpha,7alpha-Dihydroxy-5beta-cholestanoyl-CoA. Reaction R08738.
Step 22: (25R)-3alpha,7alpha-Dihydroxy-5beta-cholestanoyl-CoA <=> (25S)-3alpha,7alpha-Dihydroxy-5beta-cholestanoyl-CoA (R08739, EC 5.1.99.4). Catalysed by alpha-methylacyl-CoA racemase: AMACR.
Step 23: (25S)-3alpha,7alpha-Dihydroxy-5beta-cholestanoyl-CoA <=> (24E)-3alpha,7alpha-Dihydroxy-5beta-cholest-24-enoyl-CoA. Reaction R08740 (ACOX2), as in step 5 of module M00862.
Step 24: (24E)-3alpha,7alpha-Dihydroxy-5beta-cholest-24-enoyl-CoA <=> (24R,25R)-3alpha,7alpha,24-Trihydroxy-5beta-cholestanoyl-CoA. Reaction R04809 (HSD17B4), as in step 6 of module M00862.
Step 25: (24R,25R)-3alpha,7alpha,24-Trihydroxy-5beta-cholestanoyl-CoA <=> 3alpha,7alpha-Dihydroxy-5beta-24-oxocholestanoyl-CoA. Reaction R04810 (HSD17B4), as in step 7 of module M00862.
Step 26: 3alpha,7alpha-Dihydroxy-5beta-24-oxocholestanoyl-CoA <=> Chenodeoxycholoyl-CoA. Reaction R04811 (SCP2), as in step 8 of module M00862.
Step 27: Chenodeoxycholoyl-CoA <=> Chenodeoxycholate. Reaction R03974.

## Cholesterol biosynthesis, FPP => cholesterol (module M00101, partly present)
Step 1: trans,trans-Farnesyl diphosphate <=> Presqualene diphosphate. 2 trans,trans-Farnesyl diphosphate <=> Diphosphate + Presqualene diphosphate (R00702, EC 2.5.1.21). Catalysed by farnesyl-diphosphate farnesyltransferase: FDFT1 (136287395).
Step 2: Presqualene diphosphate <=> Squalene. Presqualene diphosphate + NADPH + H+ <=> Diphosphate + Squalene + NADP+ (R02872, EC 2.5.1.21). Catalysed by farnesyl-diphosphate farnesyltransferase: FDFT1.
Step 3: Squalene <=> (S)-2,3-Epoxysqualene. Squalene + Oxygen + [Reduced NADPH---hemoprotein reductase] <=> (S)-2,3-Epoxysqualene + [Oxidized NADPH---hemoprotein reductase] + H2O (R02874, EC 1.14.14.17). Catalysed by squalene monooxygenase: SQLE (136285218).
Step 4: (S)-2,3-Epoxysqualene <=> Lanosterol (R03199, EC 5.4.99.7). Catalysed by lanosterol synthase: LSS (136293121).
Step 5: Lanosterol <=> 4,4-Dimethyl-5alpha-cholesta-8,14,24-trien-3beta-ol. Lanosterol + 3 [Reduced NADPH---hemoprotein reductase] + 3 Oxygen <=> 4,4-Dimethyl-5alpha-cholesta-8,14,24-trien-3beta-ol + Formate + 3 [Oxidized NADPH---hemoprotein reductase] + 4 H2O (R05640, EC 1.14.14.154). Catalysed by sterol 14alpha-demethylase: CYP51A1 (136297671).
Step 6: 4,4-Dimethyl-5alpha-cholesta-8,14,24-trien-3beta-ol <=> 14-Demethyllanosterol. 14-Demethyllanosterol + NADP+ <=> 4,4-Dimethyl-5alpha-cholesta-8,14,24-trien-3beta-ol + NADPH + H+ (R05639, EC 1.3.1.70). Catalysed by Delta14-sterol reductase (lamin-B receptor): LBR (136286522).
Step 7: 14-Demethyllanosterol <=> 4alpha-Methylzymosterol-4-carboxylate. 14-Demethyllanosterol + 6 Ferrocytochrome b5 + 3 Oxygen + 6 H+ <=> 4alpha-Methylzymosterol-4-carboxylate + 6 Ferricytochrome b5 + 4 H2O (R07509, EC 1.14.18.9). Catalysed by methylsterol monooxygenase: MSMO1 (136291202).
Step 8: 4alpha-Methylzymosterol-4-carboxylate <=> 3-Keto-4-methylzymosterol. 4alpha-Methylzymosterol-4-carboxylate + NADP+ <=> 3-Keto-4-methylzymosterol + NADPH + H+ + CO2 (R07494, EC 1.1.1.170). Catalysed by sterol-4alpha-carboxylate 3-dehydrogenase (decarboxylating): NSDHL (136300316).
Step 9: 3-Keto-4-methylzymosterol <=> 4alpha-Methylzymosterol. 3-Keto-4-methylzymosterol + NADPH + H+ <=> 4alpha-Methylzymosterol + NADP+ (R07495, EC 1.1.1.270). Catalysed by 17beta-estradiol 17-dehydrogenase / 3beta-hydroxysteroid 3-dehydrogenase: HSD17B7 (136294889).
Step 10: 4alpha-Methylzymosterol <=> 4alpha-Carboxy-5alpha-cholesta-8,24-dien-3beta-ol. 4alpha-Methylzymosterol + 6 Ferrocytochrome b5 + 3 Oxygen + 6 H+ <=> 4alpha-Carboxy-5alpha-cholesta-8,24-dien-3beta-ol + 6 Ferricytochrome b5 + 4 H2O (R12403, EC 1.14.18.9). Catalysed by methylsterol monooxygenase: MSMO1.
Step 11: 4alpha-Carboxy-5alpha-cholesta-8,24-dien-3beta-ol <=> Zymosterone. 4alpha-Carboxy-5alpha-cholesta-8,24-dien-3beta-ol + NADP+ <=> Zymosterone + NADPH + H+ + CO2 (R12404, EC 1.1.1.170). Catalysed by sterol-4alpha-carboxylate 3-dehydrogenase (decarboxylating): NSDHL.
Step 12: Zymosterone <=> Zymosterol. Zymosterone + NADPH + H+ <=> Zymosterol + NADP+ (R12405, EC 1.1.1.270). Catalysed by 17beta-estradiol 17-dehydrogenase / 3beta-hydroxysteroid 3-dehydrogenase: HSD17B7.
Step 13: Zymosterol <=> 5alpha-Cholest-8-en-3beta-ol. Zymosterol + NADPH + H+ <=> 5alpha-Cholest-8-en-3beta-ol + NADP+ (R07498, EC 1.3.1.72). Catalysed by Delta24-sterol reductase: DHCR24 (136294787).
Step 14: 5alpha-Cholest-8-en-3beta-ol <=> Lathosterol. Reaction R03353.
Step 15: Lathosterol <=> 7-Dehydrocholesterol. Lathosterol + 2 Ferrocytochrome b5 + Oxygen + 2 H+ <=> 7-Dehydrocholesterol + 2 Ferricytochrome b5 + 2 H2O (R07215, EC 1.14.19.20). Catalysed by Delta7-sterol 5-desaturase: SC5D (136300746).
Step 16: 7-Dehydrocholesterol <=> Cholesterol. Cholesterol + NAD+ <=> 7-Dehydrocholesterol + NADH + H+ (R01451, EC 1.3.1.21). Catalysed by 7-dehydrocholesterol reductase: DHCR7 (136292144). Alternatively: Cholesterol + NADP+ <=> 7-Dehydrocholesterol + NADPH + H+ (R01456, EC 1.3.1.21). Catalysed by 7-dehydrocholesterol reductase: DHCR7.

## N-glycan precursor biosynthesis (module M00055, partly present)
Step 1: Dolichyl phosphate <=> N-Acetyl-D-glucosaminyldiphosphodolichol. Reaction R05969.
Step 2: N-Acetyl-D-glucosaminyldiphosphodolichol <=> N,N'-Chitobiosyldiphosphodolichol. UDP-N-acetyl-D-glucosamine + N-Acetyl-D-glucosaminyldiphosphodolichol <=> UDP + N,N'-Chitobiosyldiphosphodolichol (R05970, EC 2.4.1.141). Catalysed by beta-1,4-N-acetylglucosaminyltransferase: 136300212, ALG13 (136300214); beta-1,4-N-acetylglucosaminyltransferase: ALG14 (136294569).
